A KEGG organism pathway
Organism: Serratia sp. HRI (Prokaryotes > Bacteria > Enterobacteria > Serratia)
Derived from the reference map by orthology, which does not show that the pathway is active here.
Only part of this genome's gene assignments is listed here.

Reactions:
- Malonyl-CoA + Acyl-carrier protein => Malonyl-[acyl-carrier protein]. Malonyl-CoA + Acyl-carrier protein <=> CoA + Malonyl-[acyl-carrier protein] (R01626, EC 2.3.1.39). Catalysed by [acyl-carrier-protein] S-malonyltransferase: fabD (GF111_02950).
- Apo-[acyl-carrier protein] => Acyl-carrier protein. CoA + Apo-[acyl-carrier protein] <=> Adenosine 3',5'-bisphosphate + Acyl-carrier protein (R01625, EC 2.7.8.7). Catalysed by holo-[acyl-carrier protein] synthase: acpS (GF111_18815); enterobactin synthetase component D / holo-[acyl-carrier protein] synthase: GF111_21830.

This pathway is Mycolic acid biosynthesis - Serratia sp. HRI.
KEGG pathway serh00074
Class: Metabolism > Lipid metabolism

Mycolic acids are alpha-alkyl, beta-hydroxy long-chain fatty acids, which are essential components of the cell walls of mycobacteria and related bacteria such as Nocardia and Rhodococcus. The structures of mycolic acids are composed of a meromycolic chain and an alpha-branch. Functional groups and carbon chain lengths vary depending on the genus, species and strain levels of bacteria. Corynebacteria also synthesize mycolic acids, called corynomycolic acids, which are shorter and less modified than mycobacterial mycolic acids. In mycobacteria, the biosynthetic pathway starts with de novo synthesis and elongation of fatty acids by FAS I and FAS II, respectively. FAS II products undergo further elongation, desaturation and modification to produce meromycolic acids, while carboxylation of very-long-chain acyl-CoA further elongated by FAS I yields carboxyacyl-CoA (alpha-branch). Mycolic beta-ketoester formed by condensation of the activated meromycolic chain and the carboxylated acyl chain, upon reduction, leads to the mature mycolate, TMM (trehalose monomycolate). Mycolyltransferase (Ag85) then catalyzes the transfer of a mycolate from TMM to the cell wall arabinogalactan and to other TMMs to form mAGP and TDM (trehalose dimycolate), respectively.
